Phenylalanine, tyrosine and tryptophan biosynthesis in Succinatimonas sp. UBA6849
Subsystem of 1947574.0 (lanl/friendlyNets), a genome-scale metabolic model of Succinatimonas sp. UBA6849. It holds 19 reactions and 14 genes.
The model file names no subsystems; reactions are grouped by the subsystem or pathway that their identifiers have in BiGG, VMH, KEGG or MetaCyc, so a group may be only a fragment of its pathway.

- Shikimate + ATP → 3-phosphoshikimate + ADP + H+ in the cytosol. ATP:shikimate 3-phosphotransferase (EC 2.7.1.71), encoded by MCI6344938.1.
- Phosphoenolpyruvate + 3-phosphoshikimate ⇌ Phosphate + 5-O--1-Carboxyvinyl-3-phosphoshikimate in the cytosol. Phosphoenolpyruvate:3-phosphoshikimate 5-O-(1-carboxyvinyl)-transferase (EC 2.5.1.19), encoded by MCI6346322.1 or MCI6346508.1.
- 5-O--1-Carboxyvinyl-3-phosphoshikimate → Phosphate + Chorismate in the cytosol. 5-O-(1-Carboxyvinyl)-3-phosphoshikimate phosphate-lyase (chorismate-forming) (EC 4.2.3.5), encoded by MCI6346274.1.
- Chorismate + L-Glutamine → Anthranilate + Pyruvate + L-Glutamate + H+ in the cytosol. Chorismate pyruvate-lyase (amino-accepting) (EC 4.1.3.27), encoded by MCI6345962.1 and MCI6345963.1.
- Anthranilate + PRPP → N-5-phosphoribosyl-anthranilate + PPi + H+ in the cytosol. N-(5-Phospho-D-ribosyl)anthranilate:pyrophosphate phosphoribosyl-transferase (EC 2.4.2.18), encoded by MCI6345964.1.
- N-5-phosphoribosyl-anthranilate → 1-(2-carboxyphenylamino)-1-deoxyribulose 5-phosphate in the cytosol. N-(5-Phospho-beta-D-ribosyl)anthranilate ketol-isomerase (EC 5.3.1.24), no gene assigned.
- 1-(2-carboxyphenylamino)-1-deoxyribulose 5-phosphate + H+ → H2O + CO2 + Indoleglycerol phosphate in the cytosol. 1-(2-Carboxyphenylamino)-1-deoxy-D-ribulose-5-phosphate carboxy-lyase(cyclizing) (EC 4.1.1.48), encoded by MCI6345965.1.
- Indoleglycerol phosphate ⇌ Glyceraldehyde3-phosphate + indol in the cytosol. (1S,2R)-1-C-(indol-3-yl)glycerol 3-phosphate D-glyceraldehyde-3-phosphate-lyase (EC 4.1.2.8, 4.2.1.20), encoded by MCI6345966.1 and MCI6345967.1.
- L-Serine + indol → L-Tryptophan + H2O in the cytosol. L-serine hydro-lyase (adding indole; L-tryptophan-forming) (EC 4.2.1.122, 4.2.1.20), encoded by MCI6345966.1 and MCI6345967.1.
- Chorismate → Prephenate in the cytosol. Chorismate pyruvatemutase (EC 5.4.99.5), encoded by MCI6346092.1 or MCI6346092.1 or MCI6346508.1.
- Prephenate + NAD → p-hydroxyphenylpyruvate + NADH + CO2 in the cytosol. Prephenate:NAD+ oxidoreductase(decarboxylating) (EC 1.3.1.12), encoded by MCI6346322.1 or MCI6346508.1.
- NADP + Prephenate → NADPH + CO2 + p-hydroxyphenylpyruvate in the cytosol. Prephenate:NADP+ oxidoreductase(decarboxylating) (EC 1.3.1.13), encoded by MCI6346508.1.
- H+ + Prephenate → Phenylpyruvate + H2O + CO2 in the cytosol. prephenate hydro-lyase (decarboxylating; phenylpyruvate-forming) (EC 4.2.1.51, 4.2.1.91), encoded by MCI6346092.1 or MCI6346092.1 or MCI6346508.1.
- NH3 + Chorismate → H2O + Pyruvate + H+ + Anthranilate in the cytosol. chorismate pyruvate-lyase (amino-accepting; anthranilate-forming) (EC 4.1.3.27), encoded by MCI6345962.1 and MCI6345963.1.
- NADP + Shikimate ⇌ 3-Dehydroshikimate + NADPH + H+ in the cytosol. Shikimate:NADP+ 3-oxidoreductase (EC 1.1.1.25, 1.1.1.282), encoded by MCI6346037.1.
- H2O + Phosphoenolpyruvate + D-Erythrose4-phosphate → Phosphate + DAHP in the cytosol. Phosphoenolpyruvate:D-erythrose-4-phosphate C-(1-carboxyvinyl)transferase (phosphate hydrolysing, 2-carboxy-2-oxoethyl-forming) (EC 2.5.1.54, 4.1.2.15), encoded by MCI6345971.1.
- DAHP → 5-Dehydroquinate + Phosphate in the cytosol. 2-Dehydro-3-deoxy-D-arabino-heptonate 7-phosphate phosphate-lyase (cyclyzing) (EC 4.2.3.4), encoded by MCI6344939.1.
- 5-Dehydroquinate → H2O + 3-Dehydroshikimate in the cytosol. 3-Dehydroquinate hydro-lyase (EC 4.2.1.10), no gene assigned.
- Pretyrosine + NAD → NADH + CO2 + L-Tyrosine in the cytosol. L-arogenate:NAD+ oxidoreductase (EC 1.3.1.43, 1.3.1.79), encoded by MCI6346508.1.

Genes: MCI6345966.1, MCI6345967.1, MCI6344938.1, MCI6346322.1, MCI6346508.1, MCI6344939.1, MCI6345962.1, MCI6345963.1, MCI6346092.1, MCI6346037.1, MCI6346274.1, MCI6345964.1, MCI6345971.1, MCI6345965.1